Nitrogen metabolism in Salmonella enterica subsp enterica serovar Newport str CVM 21554
Subsystem of AGORA2 Salmonella enterica subsp enterica serovar Newport str CVM 21554, a genome-scale metabolic model of Salmonella enterica subsp enterica serovar Newport str CVM 21554, version 2.01. It holds 3 reactions and 2 genes.

1. nitric oxide dioxygenase (NODOx), EC 1.14.12.17
   Nicotinamide adenine dinucleotide - reduced + 2 Nitric oxide + 2 O2 → proton + Nicotinamide adenine dinucleotide + 2 Nitrate  (cytosol)
   Genes: 858308.3.3529_88.peg

2. nitric oxide dioxygenase (NODOy), EC 1.14.12.17
   Nicotinamide adenine dinucleotide phosphate - reduced + 2 Nitric oxide + 2 O2 → proton + Nicotinamide adenine dinucleotide phosphate + 2 Nitrate  (cytosol)
   Genes: 858308.3.3529_88.peg

3. Ureidoglycolate hydrolase (UGLYCH), EC 3.5.3.19
   Water + 2 proton + (-)-Ureidoglycolate → Carbon dioxide + glyoxylate + 2 Ammonium  (cytosol)
   Genes: SEEN554_10735

Genes: 858308.3.3529_88.peg, SEEN554_10735